A KEGG organism pathway
Organism: Rhodoferax sp. AJA081-3 (Prokaryotes > Bacteria > Betaproteobacteria > Rhodoferax)
Projected from a reference pathway through KEGG orthologs, so not all of it need apply to this organism.

Genes:
* mfd (HZ993_04035): transcription-repair coupling factor [K03723; EC 5.6.2.4]
* HZ993_10355: excinuclease ABC subunit A [K03701]
* uvrA (HZ993_16125): excinuclease ABC subunit UvrA [K03701]
* uvrB (HZ993_04695): excinuclease ABC subunit UvrB [K03702]
* uvrC (HZ993_05580): excinuclease ABC subunit UvrC [K03703]
* HZ993_07865: UvrD-helicase domain-containing protein [K03657; EC 5.6.2.4]
* polA (HZ993_07835): DNA polymerase I [K02335; EC 2.7.7.7]
* ligA (HZ993_03565): NAD-dependent DNA ligase LigA [K01972; EC 6.5.1.2]
* HZ993_02490: ATP-dependent DNA helicase [K10844; EC 5.6.2.3]

This pathway is Nucleotide excision repair - Rhodoferax sp. AJA081-3.
KEGG pathway rhoa03420
Class: Genetic Information Processing > Replication and repair

Nucleotide excision repair (NER) is a mechanism to recognize and repair bulky DNA damage caused by compounds, environmental carcinogens, and exposure to UV-light. In humans hereditary defects in the NER pathway are linked to at least three diseases: xeroderma pigmentosum (XP), Cockayne syndrome (CS), and trichothiodystrophy (TTD). The repair of damaged DNA involves at least 30 polypeptides within two different sub-pathways of NER known as transcription-coupled repair (TCR-NER) and global genome repair (GGR-NER). TCR refers to the expedited repair of lesions located in the actively transcribed strand of genes by RNA polymerase II (RNAP II). In GGR-NER the first step of damage recognition involves XPC-hHR23B complex together with XPE complex (in prokaryotes, uvrAB complex). The following steps of GGR-NER and TCR-NER are similar.
